Cardiolipin Biosynthesis CL(18:4(6Z,9Z,12Z,15Z)/20:5(5Z,8Z,11Z,14Z,17Z)/20:2(11Z,14Z)/20:2(11Z,14Z)) (SMP0220349)

Organism: Homo sapiens
Category: Metabolic

Summary
Cardiolipin (CL) is an important component of the inner mitochondrial membrane where it constitutes about 20% of the total lipid composition. It is essential for the optimal function of numerous enzymes that are involved in mitochondrial energy metabolism (Wikipedia). Cardiolipin biosynthesis occurs mainly in the mitochondria, but there also exists an alternative synthesis route for CDP-diacylglycerol that takes place in the endoplasmic reticulum. This second route may supplement this pathway. All membrane-localized enzymes are coloured dark green in the image. First, dihydroxyacetone phosphate (or glycerone phosphate) from glycolysis is used by the cytosolic enzyme glycerol-3-phosphate dehydrogenase [NAD(+)] to synthesize sn-glycerol 3-phosphate. Second, the mitochondrial outer membrane enzyme glycerol-3-phosphate acyltransferase esterifies an acyl-group to the sn-1 position of sn-glycerol 3-phosphate to form 1-acyl-sn-glycerol 3-phosphate (lysophosphatidic acid or LPA). Third, the enzyme 1-acyl-sn-glycerol-3-phosphate acyltransferase converts LPA into phosphatidic acid (PA or 1,2-diacyl-sn-glycerol 3-phosphate) by esterifying an acyl-group to the sn-2 position of the glycerol backbone. PA is then transferred to the inner mitochondrial membrane to continue cardiolipin synthesis. Fourth, magnesium-dependent phosphatidate cytidylyltransferase catalyzes the conversion of PA into CDP-diacylglycerol. Fifth, CDP-diacylglycerol--glycerol-3-phosphate 3-phosphatidyltransferase synthesizes phosphatidylglycerophosphate (PGP). Sixth, phosphatidylglycerophosphatase and protein-tyrosine phosphatase dephosphorylates PGP to form phosphatidylglycerol (PG). Last, cardiolipin synthase catalyzes the synthesis of cardiolipin by transferring a phosphatidyl group from a second CDP-diacylglycerol to PG. It requires a divalent metal cation cofactor.

Proteins
Glycerol-3-phosphate dehydrogenase [NAD(+)], cytoplasmic (GPD1, P21695); 1-Acyl-sn-glycerol-3-phosphate acyltransferase epsilon (AGPAT5, Q9NUQ2); Phosphatidate cytidylyltransferase 2 (CDS2, O95674); CDP-diacylglycerol--glycerol-3-phosphate 3-phosphatidyltransferase, mitochondrial (PGS1, Q32NB8); Phosphatidylglycerophosphatase and protein-tyrosine phosphatase 1 (PTPMT1, Q8WUK0); Cardiolipin synthase (CRLS1, Q9UJA2); Glycerol-3-phosphate acyltransferase

Genes in the diagram
GPAM

Metabolites
Coenzyme A; Cytidine monophosphate; Cytidine triphosphate; Dihydroxyacetone phosphate; Eicosapentaenoyl-CoA; Glycerol 3-phosphate; Hydrogen Ion; LysoPA(18:4(6Z,9Z,12Z,15Z)/0:0); NAD; NADH; PA(18:4(6Z,9Z,12Z,15Z)/20:5(5Z,8Z,11Z,14Z,17Z)); PG(16:0/16:0); Phosphate; Pyrophosphate; Stearidonoyl-CoA; Water

Reactions among these elements
1. Dihydroxyacetone phosphate + NADH => Glycerol 3-phosphate + NAD; enzyme: Glycerol-3-phosphate dehydrogenase [NAD(+)], cytoplasmic (GPD1)
2. Stearidonoyl-CoA + Glycerol 3-phosphate => Coenzyme A + LysoPA(18:4(6Z,9Z,12Z,15Z)/0:0); enzyme: Glycerol-3-phosphate acyltransferase (GPAM)
3. LysoPA(18:4(6Z,9Z,12Z,15Z)/0:0) + Eicosapentaenoyl-CoA => Coenzyme A + PA(18:4(6Z,9Z,12Z,15Z)/20:5(5Z,8Z,11Z,14Z,17Z)); enzyme: 1-Acyl-sn-glycerol-3-phosphate acyltransferase epsilon

References
PMID 16678169, PMID 21173190, PMID 22409430, PMID 16460752, PMID 24549054, PMID 7772607, PMID 14702039, PMID 17974005